One subsystem of 2702.103 (emmamglass/bacterialvaginosis_interactions), a genome-scale metabolic model of Gardnerella vaginalis: 54 reactions and 52 genes.
The model file names no subsystems; reactions are grouped by the subsystem or pathway that their identifiers have in BiGG, VMH, KEGG or MetaCyc, so a group may be only a fragment of its pathway.
Gene identifiers with a prefix, such as rpe:RPE_1761, appear to be sequence matches in KEGG and can belong to other species.

1. Sulfate Adenylyltransferase, EC 2.7.7.4
   APS + PPi → Sulfate + ATP  (cytosol)
   Genes: rpe:RPE_1761 or abq:ABAZ39_06030 or gak:X907_0578 or azt:TSH58p_03810 or pmob:HG718_01310

2. Adenylylsulfate Kinase, EC 2.7.1.25
   ATP + APS ⇌ 3-phosphoadenylylsulfate + ADP + H+  (cytosol)
   Genes: rpe:RPE_1761 or abq:ABAZ39_06030 or gak:X907_0578 or azt:TSH58p_03810 or pmob:HG718_01310

3. 2'-Deoxyinosine-5'-triphosphate pyrophosphohydrolase, EC 3.6.1.-, 3.6.1.19
   dITP + H2O → dIMP + PPi + 2 H+  (cytosol)
   Genes: gvh:HMPREF9231_1158 or cst:CLOST_0588 or hadh:FRZ61_49710

4. GTP diphosphohydrolase (diphosphate-forming), EC 3.6.1.19, 3.6.1.8
   H2O + GTP → GMP + PPi + 2 H+  (cytosol)
   Genes: gvh:HMPREF9231_1158 or cst:CLOST_0588 or hadh:FRZ61_49710

5. Guanylate Kinase, EC 2.7.4.8
   ATP + H+ + GMP ⇌ ADP + GDP  (cytosol)
   Genes: gvg:HMPREF0421_20760

6. Inosine 5'-triphosphate pyrophosphohydrolase, EC 3.6.1.-, 3.6.1.19, 3.6.1.8
   ITP + H2O → PPi + 2 H+ + IMP  (cytosol)
   Genes: gvh:HMPREF9231_1158 or cst:CLOST_0588 or hadh:FRZ61_49710

7. ADENYLOSUCCINATE-SYNTHASE-RXN, EC 6.3.4.4
   GTP + L-Aspartate + IMP → GDP + Adenylosuccinate + Phosphate + 2 H+  (cytosol)
   Genes: gvg:HMPREF0421_20055

8. 6-N-(1,2-dicarboxyethyl)AMP AMP-lyase, EC 4.3.2.2
   Adenylosuccinate ⇌ AMP + Fumarate  (cytosol)
   Genes: gvh:HMPREF9231_0908

9. 6-N-(1,2-Dicarboxyethyl)Amp Amp-Lyase, EC 4.3.2.2
   SAICAR ⇌ Fumarate + AICAR  (cytosol)
   Genes: gvh:HMPREF9231_0908

10. 10-Formyltetrahydrofolate:5'-phosphoribosyl-5-amino-4-, EC 2.1.2.3
   10-Formyltetrahydrofolate + AICAR ⇌ FAICAR + Tetrahydrofolate  (cytosol)
   Genes: gvh:HMPREF9231_0718

11. Phosphoribosylglycinamide Formyltransferase, EC 2.1.2.2
   10-Formyltetrahydrofolate + GAR ⇌ H+ + Tetrahydrofolate + N-Formyl-GAR  (cytosol)
   Genes: gvg:HMPREF0421_20872

12. Phosphoribosylformylglycinamidine Synthase, EC 6.3.5.3
   N-Formyl-GAR + H2O + ATP + L-Glutamine → 5'-Phosphoribosylformylglycinamidine + ADP + Phosphate + L-Glutamate + H+  (cytosol)
   Genes: gvh:HMPREF9231_0694

13. Phosphoribosylformylglycinamidine Cyclo-Ligase, EC 6.3.3.1
   ATP + 5'-Phosphoribosylformylglycinamidine ⇌ ADP + Phosphate + H+ + AIR  (cytosol)
   Genes: ruk:A4V00_16220 or clt:CM240_2724 or erm:EYR00_11420 or gvh:HMPREF9231_0692

14. 5-Amino-1-(5-Phospho-D-Ribosyl)Imidazole:Carbon-Dioxide Ligase (Adp-Forming), EC 6.3.4.18
   AIR + ATP + H2CO3 → 5-phosphoribosyl-5-carboxyaminoimidazole + ADP + Phosphate + 2 H+  (cytosol)
   Genes: gvg:HMPREF0421_20882

15. IMP 1,2-hydrolase (decyclizing), EC 2.1.2.3, 3.5.4.10
   FAICAR → H2O + IMP  (cytosol)
   Genes: gvh:HMPREF9231_0718

16. IMP dehydrogenase, EC 1.1.1.205
   H2O + NAD + IMP ⇌ NADH + H+ + XMP  (cytosol)
   Genes: gvg:HMPREF0421_20803 or gvg:HMPREF0421_20943

17. Gmp Synthetase, EC 6.3.4.1, 6.3.5.2
   ATP + NH3 + XMP → PPi + AMP + 3 H+ + GMP  (cytosol)
   Genes: gvg:HMPREF0421_20578

18. GMP synthase, EC 6.3.5.2
   H2O + ATP + L-Glutamine + XMP → PPi + AMP + L-Glutamate + 3 H+ + GMP  (cytosol)
   Genes: gvg:HMPREF0421_20578

19. Adenylate Cyclase, Nucleus, EC 4.6.1.1
   ATP → cAMP + PPi + H+  (cytosol)
   Genes: teh:GKE56_07695 or aba:Acid345_2395 or ter:Tery_3412 or arp:NIES39_A07050

20. Guanylate Cyclase, Nucleus, EC 4.6.1.1, 4.6.1.2
   GTP → cGMP + PPi + H+  (cytosol)
   Genes: teh:GKE56_07695 or aba:Acid345_2395 or ter:Tery_3412 or arp:NIES39_A07050

21. 3.6.4.9-RXN, EC 3.6.1.15, 3.6.1.3, 3.6.1.5
   H2O + ATP → ADP + Phosphate + H+  (cytosol)
   Genes: cmq:B840_02390 or cben:EG339_12470 or cki:Calkr_2296

22. 2'-Deoxyguanosine 5'-diphosphate:oxidized-thioredoxin, EC 1.17.4.1
   GDP + trdrd ⇌ dGDP + H2O + trdox  (cytosol)
   Genes: gvg:HMPREF0421_21333 or mev:Metev_0772 or gvg:HMPREF0421_21332

23. dATP:pyruvate O2-phosphotransferase, EC 2.7.1.40
   Phosphoenolpyruvate + H+ + dGDP ⇌ Pyruvate + dGTP  (cytosol)
   Genes: gvh:HMPREF9231_0596

24. GTP:pyruvate 2-O-phosphotransferase, EC 2.7.1.40
   GDP + Phosphoenolpyruvate + H+ ⇌ Pyruvate + GTP  (cytosol)
   Genes: gvh:HMPREF9231_0596

25. dATP:pyruvate 2-O-phosphotransferase, EC 2.7.1.40
   Phosphoenolpyruvate + H+ + dADP ⇌ dATP + Pyruvate  (cytosol)
   Genes: gvh:HMPREF9231_0596

26. dGTP triphosphohydrolase, EC 3.1.5.1
   dGTP + H2O ⇌ Deoxyguanosine + Triphosphate + H+  (cytosol)
   Genes: gvg:HMPREF0421_20910

27. 2'-Deoxyguanosine 5'-triphosphate diphosphohydrolase, EC 3.6.1.-, 3.6.1.19
   H2O + dGTP → dGMP + PPi + 2 H+  (cytosol)
   Genes: gvh:HMPREF9231_1158 or cst:CLOST_0588 or hadh:FRZ61_49710

28. Dgmp Phosphotransferase, EC 2.7.4.12, 2.7.4.8
   ATP + H+ + dGMP ⇌ ADP + dGDP  (cytosol)
   Genes: gvg:HMPREF0421_20760

29. 2'-Deoxyadenosine 5'-diphosphate:oxidized-thioredoxin, EC 1.17.4.1
   ADP + trdrd ⇌ dADP + H2O + trdox  (cytosol)
   Genes: gvg:HMPREF0421_21333 or mev:Metev_0772 or gvg:HMPREF0421_21332

30. Atp:Damp Phosphotransferase, EC 2.7.4.11, 2.7.4.3
   dAMP + ATP + H+ ⇌ ADP + dADP  (cytosol)
   Genes: gvg:HMPREF0421_21262

31. Phosphoribosylaminoimidazole-Succinocarboxamide Synthetase, EC 6.3.2.6
   5'-Phosphoribosyl-4-carboxy-5-aminoimidazole + ATP + L-Aspartate → SAICAR + ADP + Phosphate + 2 H+  (cytosol)
   Genes: gvh:HMPREF9231_0695

32. Amp Phosphoribohydrolase, EC 3.2.2.4
   H2O + AMP ⇌ Adenine + alpha-D-Ribose 5-phosphate  (cytosol)
   Genes: prag:EKN56_03970

33. ADENPRIBOSYLTRAN-RXN, EC 2.4.2.7, 2.4.2.8
   PRPP + Adenine → PPi + AMP + H+  (cytosol)
   Genes: syf:Synpcc7942_2454 or gvg:HMPREF0421_20441 or gvg:HMPREF0421_20854

34. N-Ribosyladenine Ribohydrolase, EC 3.2.2.1, 3.2.2.7
   H2O + Adenosine ⇌ Adenine + beta-D-Ribofuranose  (cytosol)
   Genes: tta:Theth_1215 or gvh:HMPREF9231_1032 or gvg:HMPREF0421_21146

35. Inosinase, EC 3.2.2.1, 3.2.2.2
   Inosine + H2O ⇌ HYXN + beta-D-Ribofuranose  (cytosol)
   Genes: tta:Theth_1215 or gvh:HMPREF9231_1032 or gvg:HMPREF0421_21146

36. Hypoxanthine Phosphoribosyltransferase, EC 2.4.2.8
   PRPP + HYXN → PPi + H+ + IMP  (cytosol)
   Genes: gvg:HMPREF0421_20441

37. Guanosine ribohydrolase, EC 3.2.2.1
   Guanosine + H2O ⇌ Guanine + beta-D-Ribofuranose  (cytosol)
   Genes: tta:Theth_1215 or gvh:HMPREF9231_1032 or gvg:HMPREF0421_21146

38. Diphosphate 5-Phospho-Alpha-D-Ribosyltransferase, EC 2.4.2.22, 2.4.2.7, 2.4.2.8
   Guanine + PRPP → PPi + H+ + GMP  (cytosol)
   Genes: syf:Synpcc7942_2454 or gvh:HMPREF9231_0433 or gvg:HMPREF0421_20441 or gvg:HMPREF0421_20854

39. Adenylokinase, EC 2.7.4.3
   ATP + AMP + H+ ⇌ 2 ADP  (cytosol)
   Genes: gvg:HMPREF0421_21262

40. Glutamine Ribosylpyrophosphate 5-Phosphate Amidotransferase, EC 2.4.2.14
   H2O + L-Glutamine + PRPP → 5-Phosphoribosylamine + PPi + L-Glutamate + H+  (cytosol)
   Genes: gvg:HMPREF0421_20875

41. Phosphoribosylglycinamide Synthetase, EC 6.3.4.13
   ATP + Glycine + 5-Phosphoribosylamine → GAR + ADP + Phosphate + H+  (cytosol)
   Genes: gvg:HMPREF0421_20877

42. 1-(5'-Phosphoribosyl)-5-Amino-4-Imidazolecarboxamide:Pyrophosphate Phosphoribosyltransferase, EC 2.4.2.7
   5-Amino-4-imidazolecarboxyamide + PRPP → AICAR + PPi + H+  (cytosol)
   Genes: syf:Synpcc7942_2454 or gvg:HMPREF0421_20854

43. Gtp Diphosphokinase, EC 2.7.6.5
   ATP + GTP ⇌ Guanosine 5'-triphosphate,3'-diphosphate + AMP + 2 H+  (cytosol)
   Genes: gvg:HMPREF0421_21112 or gvh:HMPREF9231_0928

44. Guanosine-5'-Triphosphate,3'-Diphosphate Pyrophosphatase, EC 3.6.1.11, 3.6.1.40
   H2O + Guanosine 5'-triphosphate,3'-diphosphate → Guanosine 3',5'-bis(diphosphate) + Phosphate + H+  (cytosol)
   Genes: gvg:HMPREF0421_20721

45. Guanosine-3',5'-bis(diphosphate) 3'-pyrophosphohydrolase, EC 3.1.7.2
   H2O + Guanosine 3',5'-bis(diphosphate) → PPi + GDP  (cytosol)
   Genes: gvh:HMPREF9231_0928

46. P1,P4-Bis(5'-nucleosyl)-tetraphosphate nucleotidohydrolase, EC 3.6.1.17
   XppppX + H2O → H+ + XMP + XTP  (cytosol)
   Genes: pas:Pars_2202

47. XTP pyrophosphohydrolase, EC 3.6.1.-, 3.6.1.19, 3.6.1.66
   XTP + H2O → XMP + PPi + 2 H+  (cytosol)
   Genes: gvh:HMPREF9231_1158 or cst:CLOST_0588 or hadh:FRZ61_49710

48. Bis(5'-Nucleosyl)-Tetraphosphatase (Asymmetrical), EC 3.6.1.17
   GppppG + H2O → GTP + H+ + GMP  (cytosol)
   Genes: pas:Pars_2202

49. APS:ATP adenylyltransferase, EC 2.7.7.53
   ATP + APS → Sulfate + H+ + AppppA  (cytosol)
   Genes: cef:CE0265

50. P1,P4-Bis(5'-Adenosyl)-Tetraphosphate Adenylohydrolase, EC 3.6.1.17, 3.6.1.61
   AppppA + H2O ⇌ ATP + AMP + H+  (cytosol)
   Genes: pas:Pars_2202

51. ADP:ATP adenylyltransferase, EC 2.7.7.53
   ATP + ADP → Phosphate + H+ + AppppA  (cytosol)
   Genes: cef:CE0265

52. 5-carboxyamino-1-(5-phospho-D-ribosyl)imidazole carboxymutase, EC 5.4.99.18
   5'-Phosphoribosyl-4-carboxy-5-aminoimidazole → H+ + 5-phosphoribosyl-5-carboxyaminoimidazole  (cytosol)
   Genes: gvg:HMPREF0421_20883

53. RXN0-363, EC 3.2.2.1, 3.2.2.8
   Xanthosine + H2O ⇌ D-Ribose + XAN  (cytosol)
   Genes: tta:Theth_1215 or gvh:HMPREF9231_1032 or gvg:HMPREF0421_21146

54. Xmp:Pyrophosphate Phosphoribosyltransferase, EC 2.4.2.22, 2.4.2.8
   XAN + PRPP → PPi + H+ + XMP  (cytosol)
   Genes: gvh:HMPREF9231_0433 or gvg:HMPREF0421_20441

Subsystem: Purine metabolism